One subsystem of BiGGr 562_50220, a genome-scale metabolic model of Escherichia coli (genome 562.50220): 301 reactions and 274 genes (part 2 of 2).
The model file names no subsystems; reactions are grouped by the subsystem or pathway that their identifiers have in BiGG, VMH, KEGG or MetaCyc, so a group may be only a fragment of its pathway.

160. Na+/myo-inositol symporter (periplasm)
   myo-inositol [periplasm] + sodium(1+) [periplasm] => myo-inositol [cytosol] + sodium(1+) [cytosol]
   Genes: EKAEDLHP_01721

161. L-methionine R-oxide transport via ABC system (periplasm)
   ATP(4-) [cytosol] + H2O [cytosol] + L-methionine (R)-S-oxide [periplasm] => ADP(3-) [cytosol] + hydron [cytosol] + L-methionine (R)-S-oxide [cytosol] + phosphate [cytosol]

162. methanesulfonate transport via ABC system (periplasm)
   ATP(4-) [cytosol] + H2O [cytosol] + methanesulfonate [periplasm] => ADP(3-) [cytosol] + hydron [cytosol] + methanesulfonate [cytosol] + phosphate [cytosol]
   Genes: EKAEDLHP_04478 and EKAEDLHP_04475 and EKAEDLHP_04477

163. maltose transport via ABC system (periplasm), EC 3.6.3.19
   ATP(4-) [cytosol] + H2O [cytosol] + maltose [periplasm] => ADP(3-) [cytosol] + hydron [cytosol] + maltose [cytosol] + phosphate [cytosol]
   Genes: EKAEDLHP_01346 and EKAEDLHP_01343 and EKAEDLHP_01347 and EKAEDLHP_01345

164. Mannose-6-phosphate transport via phosphate antiport (periplasm)
   alpha-D-mannose 6-phosphate(2-) [periplasm] + 2 phosphate [cytosol] => alpha-D-mannose 6-phosphate(2-) [cytosol] + 2 phosphate [periplasm]
   Genes: EKAEDLHP_01735

165. 2-O-alpha-mannosyl-D-glycerate transport via PEP:Pyr PTS (periplasm)
   2-(alpha-D-mannosyl)-D-glycerate [periplasm] + phosphonatoenolpyruvate [cytosol] => 2-O-(6-phospho-alpha-D-mannosyl)-D-glycerate [cytosol] + pyruvate [cytosol]
   Genes: EKAEDLHP_03016 and EKAEDLHP_00188 and EKAEDLHP_03015

166. Cobinamide transport via ABC system (uptake, periplasm), EC 3.6.3.33
   ATP(4-) [cytosol] + cobinamide [periplasm] + H2O [cytosol] => ADP(3-) [cytosol] + cobinamide [cytosol] + hydron [cytosol] + phosphate [cytosol]
   Genes: EKAEDLHP_03702 and EKAEDLHP_00836 and EKAEDLHP_03704

167. mannitol transport via PEP:Pyr PTS (periplasm)
   D-mannitol [periplasm] + phosphonatoenolpyruvate [cytosol] => D-mannitol 1-phosphate(2-) [cytosol] + pyruvate [cytosol]
   Genes: (EKAEDLHP_03016 and EKAEDLHP_01818 and EKAEDLHP_03015) or (EKAEDLHP_03016 and EKAEDLHP_02497 and EKAEDLHP_02498 and EKAEDLHP_03015) or (EKAEDLHP_03016 and EKAEDLHP_02741 and EKAEDLHP_02743 and EKAEDLHP_02742 and EKAEDLHP_03015)

168. NMN permease (periplasm)
   NMN(-) [periplasm] => NMN(-) [cytosol]
   Genes: EKAEDLHP_00167

169. Pantothenate sodium symporter (periplasm)
   sodium(1+) [periplasm] + (R)-pantothenate [periplasm] => sodium(1+) [cytosol] + (R)-pantothenate [cytosol]
   Genes: EKAEDLHP_02159

170. L-proline transport via ABC system (periplasm)
   ATP(4-) [cytosol] + H2O [cytosol] + L-proline [periplasm] => ADP(3-) [cytosol] + hydron [cytosol] + phosphate [cytosol] + L-proline [cytosol]
   Genes: EKAEDLHP_02768 and EKAEDLHP_02767 and EKAEDLHP_02766

171. Na+/Proline-L symporter (periplasm)
   sodium(1+) [periplasm] + L-proline [periplasm] => sodium(1+) [cytosol] + L-proline [cytosol]
   Genes: EKAEDLHP_04394

172. putrescine transport via ABC system (periplasm), EC 3.6.3.31
   ATP(4-) [cytosol] + H2O [cytosol] + 1,4-butanediammonium [periplasm] => ADP(3-) [cytosol] + hydron [cytosol] + phosphate [cytosol] + 1,4-butanediammonium [cytosol]
   Genes: (EKAEDLHP_00061 and EKAEDLHP_00060 and EKAEDLHP_00058 and EKAEDLHP_00059) or (EKAEDLHP_04023 and EKAEDLHP_04021 and EKAEDLHP_04022 and EKAEDLHP_04020) or (EKAEDLHP_04289 and EKAEDLHP_04288 and EKAEDLHP_04290 and EKAEDLHP_04291)

173. Adenosylcobalamin transport via ABC system (periplasm)
   cobamamide [periplasm] + ATP(4-) [cytosol] + H2O [cytosol] => cobamamide [cytosol] + ADP(3-) [cytosol] + hydron [cytosol] + phosphate [cytosol]
   Genes: EKAEDLHP_03704 and EKAEDLHP_00836 and EKAEDLHP_03702

174. L-carnitine transport via ABC system (periplasm)
   ATP(4-) [cytosol] + (R)-carnitine [periplasm] + H2O [cytosol] => ADP(3-) [cytosol] + (R)-carnitine [cytosol] + hydron [cytosol] + phosphate [cytosol]
   Genes: EKAEDLHP_02766 and EKAEDLHP_02768 and EKAEDLHP_02767

175. crotonobetaine transport via ABC system (periplasm)
   ATP(4-) [cytosol] + (E)-4-(trimethylammonio)but-2-enoate [periplasm] + H2O [cytosol] => ADP(3-) [cytosol] + (E)-4-(trimethylammonio)but-2-enoate [cytosol] + hydron [cytosol] + phosphate [cytosol]
   Genes: EKAEDLHP_02767 and EKAEDLHP_02768 and EKAEDLHP_02766

176. D-ribose transport via ABC system (periplasm), EC 3.6.3.17
   ATP(4-) [cytosol] + H2O [cytosol] + D-ribofuranose [periplasm] => ADP(3-) [cytosol] + hydron [cytosol] + phosphate [cytosol] + D-ribofuranose [cytosol]
   Genes: (EKAEDLHP_01142 and EKAEDLHP_01144 and EKAEDLHP_01143 and EKAEDLHP_01141) or (EKAEDLHP_01647 and EKAEDLHP_01646 and EKAEDLHP_01648 and EKAEDLHP_01649)

177. Glycerol-3-phosphate : phosphate antiporter (periplasm)
   sn-glycerol 3-phosphate(2-) [periplasm] + phosphate [cytosol] => sn-glycerol 3-phosphate(2-) [cytosol] + phosphate [periplasm]
   Genes: EKAEDLHP_03172

178. glycolate transport via sodium symport (periplasm)
   glycolate [periplasm] + sodium(1+) [periplasm] => glycolate [cytosol] + sodium(1+) [cytosol]
   Genes: EKAEDLHP_01307

179. glycerol transport via channel (periplasm)
   glycerol [cytosol] <=> glycerol [periplasm]
   Genes: EKAEDLHP_01461

180. H2O transport via diffusion (periplasm)
   H2O [periplasm] <=> H2O [cytosol]
   Genes: EKAEDLHP_00040

181. L-glutamine transport via ABC system (periplasm), EC 3.6.3.21
   ATP(4-) [cytosol] + L-glutamine [periplasm] + H2O [cytosol] => ADP(3-) [cytosol] + L-glutamine [cytosol] + hydron [cytosol] + phosphate [cytosol]
   Genes: EKAEDLHP_00105 and EKAEDLHP_00107 and EKAEDLHP_00106

182. L-glutamate transport via ABC system (periplasm), EC 3.6.3.21
   ATP(4-) [cytosol] + L-glutamate(1-) [periplasm] + H2O [cytosol] => ADP(3-) [cytosol] + L-glutamate(1-) [cytosol] + hydron [cytosol] + phosphate [cytosol]
   Genes: EKAEDLHP_00260 and EKAEDLHP_00258 and EKAEDLHP_00259 and EKAEDLHP_00261

183. L-histidine transport via ABC system (periplasm), EC 3.6.3.21
   ATP(4-) [cytosol] + H2O [cytosol] + L-histidine zwitterion [periplasm] => ADP(3-) [cytosol] + hydron [cytosol] + L-histidine zwitterion [cytosol] + phosphate [cytosol]
   Genes: EKAEDLHP_03111 and EKAEDLHP_03112 and EKAEDLHP_03110 and EKAEDLHP_03109

184. Na+/glutamate symport (periplasm)
   L-glutamate(1-) [periplasm] + sodium(1+) [periplasm] => L-glutamate(1-) [cytosol] + sodium(1+) [cytosol]
   Genes: EKAEDLHP_01763

185. Glyceraldehyde facilitated diffusion (periplasm)
   D-glyceraldehyde [periplasm] <=> D-glyceraldehyde [cytosol]
   Genes: EKAEDLHP_01461

186. D-glucose transport via PEP:Pyr PTS (periplasm)
   D-glucopyranose [periplasm] + phosphonatoenolpyruvate [cytosol] => D-glucopyranose 6-phosphate(2-) [cytosol] + pyruvate [cytosol]
   Genes: (EKAEDLHP_03794 and EKAEDLHP_03016 and EKAEDLHP_03014 and EKAEDLHP_03015) or (EKAEDLHP_04313 and EKAEDLHP_03015 and EKAEDLHP_03016 and EKAEDLHP_03014) or (EKAEDLHP_03599 and EKAEDLHP_03016 and EKAEDLHP_03600 and EKAEDLHP_03601 and EKAEDLHP_03015)

187. Urea transport via facilitate diffusion (periplasm)
   carbamimidic acid [periplasm] <=> carbamimidic acid [cytosol]
   Genes: EKAEDLHP_01461

188. sn-Glycerol 3-phosphate transport via ABC system (periplasm), EC 3.6.3.20
   ATP(4-) [cytosol] + sn-glycerol 3-phosphate(2-) [periplasm] + H2O [cytosol] => ADP(3-) [cytosol] + sn-glycerol 3-phosphate(2-) [cytosol] + hydron [cytosol] + phosphate [cytosol]
   Genes: EKAEDLHP_01976 and EKAEDLHP_01977 and EKAEDLHP_01975 and EKAEDLHP_01978

189. D-galactose transport via ABC system (periplasm), EC 3.6.3.17
   ATP(4-) [cytosol] + alpha-D-galactose [periplasm] + H2O [cytosol] => ADP(3-) [cytosol] + alpha-D-galactose [cytosol] + hydron [cytosol] + phosphate [cytosol]
   Genes: (EKAEDLHP_03258 and EKAEDLHP_03257 and EKAEDLHP_03256) or (EKAEDLHP_01144 and EKAEDLHP_01142 and EKAEDLHP_01143 and EKAEDLHP_01141)

190. arsenite efflux via ATP hydrolysis (periplasm), EC 3.6.3.16
   arsenite(3-) [cytosol] + ATP(4-) [cytosol] + H2O [cytosol] => ADP(3-) [cytosol] + arsenite(3-) [periplasm] + hydron [cytosol] + phosphate [cytosol]
   Genes: EKAEDLHP_01925

191. cellobiose transport via PEP:Pyr PTS
   cellobiose [extracellular space] + phosphonatoenolpyruvate [cytosol] => 6-phosphonato-beta-D-glucosyl-(1->4)-D-glucose(2-) [cytosol] + pyruvate [cytosol]
   Genes: (EKAEDLHP_02730 and EKAEDLHP_03015 and EKAEDLHP_03016) or (EKAEDLHP_03015 and EKAEDLHP_03674 and EKAEDLHP_03675 and EKAEDLHP_03676 and EKAEDLHP_03016)

192. D-mannose transport via PEP:Pyr PTS (periplasm)
   D-mannopyranose [periplasm] + phosphonatoenolpyruvate [cytosol] => alpha-D-mannose 6-phosphate(2-) [cytosol] + pyruvate [cytosol]
   Genes: EKAEDLHP_03599 and EKAEDLHP_03600 and EKAEDLHP_03601 and EKAEDLHP_03015 and EKAEDLHP_03016

193. maltose transport via PEP:Pyr PTS (periplasm)
   maltose [periplasm] + phosphonatoenolpyruvate [cytosol] => alpha-maltose 6'-phosphate(2-) [cytosol] + pyruvate [cytosol]
   Genes: EKAEDLHP_03794 and EKAEDLHP_03014 and EKAEDLHP_03016 and EKAEDLHP_03015

194. D-cysteine uptake via ABC system (periplasm)
   ATP(4-) [cytosol] + D-cysteine zwitterion [periplasm] + H2O [cytosol] => ADP(3-) [cytosol] + D-cysteine zwitterion [cytosol] + hydron [cytosol] + phosphate [cytosol]

195. D-glucose transport via ABC system (periplasm), EC 3.6.3.17
   ATP(4-) [cytosol] + D-glucopyranose [periplasm] + H2O [cytosol] => ADP(3-) [cytosol] + D-glucopyranose [cytosol] + hydron [cytosol] + phosphate [cytosol]
   Genes: EKAEDLHP_03257 and EKAEDLHP_03258 and EKAEDLHP_03256

196. O-Acetyl-L-serine export via facilitated transport
   O-acetyl-L-serine [cytosol] => O-acetyl-L-serine [periplasm]
   Genes: EKAEDLHP_02839 or EKAEDLHP_03906

197. sn-glycerol-3-phosphoglycerol transport via ABC system (periplasm)
   ATP(4-) [cytosol] + sn-glycero-3-phosphoglycerol(1-) [periplasm] + H2O [cytosol] => ADP(3-) [cytosol] + sn-glycero-3-phosphoglycerol(1-) [cytosol] + hydron [cytosol] + phosphate [cytosol]
   Genes: EKAEDLHP_01978 and EKAEDLHP_01977 and EKAEDLHP_01975 and EKAEDLHP_01976

198. sn-glycerol-3-phosphoethanolamine transport via ABC system (periplasm)
   ATP(4-) [cytosol] + 1-(sn-glycero-3-O-phosphonato)-1D-myo-inositol [periplasm] + H2O [cytosol] => ADP(3-) [cytosol] + 1-(sn-glycero-3-O-phosphonato)-1D-myo-inositol [cytosol] + hydron [cytosol] + phosphate [cytosol]
   Genes: EKAEDLHP_01978 and EKAEDLHP_01977 and EKAEDLHP_01975 and EKAEDLHP_01976

199. sn-glycerol-3-phosphoserine transport via ABC system (periplasm)
   ATP(4-) [cytosol] + sn-glycero-3-phosphoserine(1-) [periplasm] + H2O [cytosol] => ADP(3-) [cytosol] + sn-glycero-3-phosphoserine(1-) [cytosol] + hydron [cytosol] + phosphate [cytosol]
   Genes: EKAEDLHP_01978 and EKAEDLHP_01977 and EKAEDLHP_01975 and EKAEDLHP_01976

200. phosphatidate transport via ABC system (n-C16:0, periplasm)
   ATP(4-) [cytosol] + H2O [cytosol] + 1,2-dihexadecanoyl-sn-glycerol-3-phosphate(2-) [cytosol] => ADP(3-) [cytosol] + hydron [cytosol] + 1,2-dihexadecanoyl-sn-glycerol-3-phosphate(2-) [periplasm] + phosphate [cytosol]
   Genes: EKAEDLHP_04497

201. D-alanyl-D-alanine (DalaDala) transport via ABC system (periplasm)
   D-alanyl-D-alanine zwitterion [periplasm] + ATP(4-) [cytosol] + H2O [cytosol] => ADP(3-) [cytosol] + D-alanyl-D-alanine zwitterion [cytosol] + hydron [cytosol] + phosphate [cytosol]
   Genes: (EKAEDLHP_01878 and EKAEDLHP_01880 and EKAEDLHP_01879 and EKAEDLHP_01882 and EKAEDLHP_01881) or (EKAEDLHP_03967 and EKAEDLHP_03968 and EKAEDLHP_03971 and EKAEDLHP_03969 and EKAEDLHP_03970)

202. sn-glycerol-3-phosphoethanolamine transport via ABC system (periplasm)
   ATP(4-) [cytosol] + glycerophosphatidylethanolamine [periplasm] + H2O [cytosol] => ADP(3-) [cytosol] + glycerophosphatidylethanolamine [cytosol] + hydron [cytosol] + phosphate [cytosol]
   Genes: EKAEDLHP_01978 and EKAEDLHP_01977 and EKAEDLHP_01975 and EKAEDLHP_01976

203. sn-glycerol-3-phosphocholine transport via ABC system (periplasm)
   ATP(4-) [cytosol] + choline alfoscerate [periplasm] + H2O [cytosol] => ADP(3-) [cytosol] + choline alfoscerate [cytosol] + hydron [cytosol] + phosphate [cytosol]
   Genes: EKAEDLHP_01978 and EKAEDLHP_01977 and EKAEDLHP_01975 and EKAEDLHP_01976

204. 1,2 diacylglycerol transport via flipping (periplasm to cytoplasm, n-C14:1)
   1,2-di-(7Z-tetradecenoyl)-sn-glycerol [periplasm] => 1,2-di-(7Z-tetradecenoyl)-sn-glycerol [cytosol]

205. L-Prolinylglycine (Pro-Gly) transport via ABC system (periplasm)
   ATP(4-) [cytosol] + H2O [cytosol] + L-prolinylglycine zwitterion [periplasm] => ADP(3-) [cytosol] + hydron [cytosol] + phosphate [cytosol] + L-prolinylglycine zwitterion [cytosol]
   Genes: EKAEDLHP_01878 and EKAEDLHP_01880 and EKAEDLHP_01882 and EKAEDLHP_01881 and EKAEDLHP_01879

206. Fructose transport via PEP:Pyr PTS (f6p generating) (periplasm)
   beta-D-fructofuranose [periplasm] + phosphonatoenolpyruvate [cytosol] => beta-D-fructofuranose 6-phosphate(2-) [cytosol] + pyruvate [cytosol]
   Genes: EKAEDLHP_03600 and EKAEDLHP_03601 and EKAEDLHP_03015 and EKAEDLHP_03599 and EKAEDLHP_03016

207. Glucose-6-phosphate transport via phosphate antiport (periplasm)
   D-glucopyranose 6-phosphate(2-) [periplasm] + 2 phosphate [cytosol] => D-glucopyranose 6-phosphate(2-) [cytosol] + 2 phosphate [periplasm]
   Genes: EKAEDLHP_01735

208. (S)-Propane-1,2-diol facilitated transport (periplasm)
   (S)-propane-1,2-diol [periplasm] <=> (S)-propane-1,2-diol [cytosol]

209. D-glucosamine transport via PEP:Pyr PTS (periplasm)
   2-ammonio-2-deoxy-D-glucopyranose [periplasm] + phosphonatoenolpyruvate [cytosol] => alpha-D-glucosamine 6-phosphate(1-) [cytosol] + pyruvate [cytosol]
   Genes: EKAEDLHP_03016 and EKAEDLHP_03015 and EKAEDLHP_03599 and EKAEDLHP_03601 and EKAEDLHP_03600

210. (R)-Propane-1,2-diol facilitated transport (periplasm)
   (R)-propane-1,2-diol [periplasm] <=> (R)-propane-1,2-diol [cytosol]

211. KDO(2)-lipid IV A transport via ABC system (periplasm)
   ATP(4-) [cytosol] + H2O [cytosol] + (KDO)2-lipid IVA(6-) [cytosol] => ADP(3-) [cytosol] + hydron [cytosol] + (KDO)2-lipid IVA(6-) [periplasm] + phosphate [cytosol]
   Genes: EKAEDLHP_04497

212. Fructose-6-phosphate transport via phosphate antiport (periplasm)
   beta-D-fructofuranose 6-phosphate(2-) [periplasm] + 2 phosphate [cytosol] => beta-D-fructofuranose 6-phosphate(2-) [cytosol] + 2 phosphate [periplasm]
   Genes: EKAEDLHP_01735

213. propanal transport via channel (periplasm)
   propanal [cytosol] <=> propanal [periplasm]

214. D-Glucosamine 6-phosphate transport via phosphate antiport (periplasm)
   alpha-D-glucosamine 6-phosphate(1-) [periplasm] + 2 phosphate [cytosol] => alpha-D-glucosamine 6-phosphate(1-) [cytosol] + 2 phosphate [periplasm]
   Genes: EKAEDLHP_01735

215. phosphatidylethanolamine transport via ABC system (n-C16:0, periplasm)
   ATP(4-) [cytosol] + H2O [cytosol] + 1,2-dihexadecanoyl-sn-glycero-3-phosphoethanolamine zwitterion [cytosol] => ADP(3-) [cytosol] + hydron [cytosol] + 1,2-dihexadecanoyl-sn-glycero-3-phosphoethanolamine zwitterion [periplasm] + phosphate [cytosol]
   Genes: EKAEDLHP_04497

216. 1,2 diacylglycerol transport via flipping (periplasm to cytoplasm, n-C14:0)
   1,2 ditetradecanoylglycerol [periplasm] => 1,2 ditetradecanoylglycerol [cytosol]

217. 1,2 diacylglycerol transport via flipping (periplasm to cytoplasm, n-C16:0)
   1,2-dipalmitoyl-sn-glycerol [periplasm] => 1,2-dipalmitoyl-sn-glycerol [cytosol]

218. 1,2 diacylglycerol transport via flipping (periplasm to cytoplasm, n-C18:0)
   1,2-dioctadecanoyl-sn-glycerol [periplasm] => 1,2-dioctadecanoyl-sn-glycerol [cytosol]

219. phosphatidate transport via ABC system (n-C14:0, periplasm)
   ATP(4-) [cytosol] + H2O [cytosol] + 1,2-dimyrsitoylphosphatidate(2-) [cytosol] => ADP(3-) [cytosol] + hydron [cytosol] + 1,2-dimyrsitoylphosphatidate(2-) [periplasm] + phosphate [cytosol]
   Genes: EKAEDLHP_04497

220. 1,2 diacylglycerol transport via flipping (periplasm to cytoplasm, n-C12:0)
   1,2-dilauroyl-sn-glycerol [periplasm] => 1,2-dilauroyl-sn-glycerol [cytosol]

221. 2-Acyl-sn-glycero-3-phosphoethanolamine (n-C14:0) transporter via facilitated diffusion (periplasm)
   PE(0:0/14:0) [periplasm] => PE(0:0/14:0) [cytosol]
   Genes: EKAEDLHP_02611

222. 2-Acyl-sn-glycero-3-phosphoethanolamine (n-C16:0) transporter via facilitated diffusion (periplasm)
   2-hexadecanoyl-sn-glycero-3-phosphoethanolamine zwitterion [periplasm] => 2-hexadecanoyl-sn-glycero-3-phosphoethanolamine zwitterion [cytosol]
   Genes: EKAEDLHP_02611

223. 2-Acyl-sn-glycero-3-phosphoethanolamine (n-C18:0) transporter via facilitated diffusion (periplasm)
   2-octadecanoyl-sn-glycero-3-phosphoethanolamine [periplasm] => 2-octadecanoyl-sn-glycero-3-phosphoethanolamine [cytosol]
   Genes: EKAEDLHP_02611

224. phosphatidylethanolamine transport via ABC system (n-C18:0, periplasm)
   ATP(4-) [cytosol] + H2O [cytosol] + 1,2-distearoylphosphatidylethanolamine zwitterion [cytosol] => ADP(3-) [cytosol] + hydron [cytosol] + 1,2-distearoylphosphatidylethanolamine zwitterion [periplasm] + phosphate [cytosol]
   Genes: EKAEDLHP_04497

225. L-Cysteinylglycine (Cys-Gly) transport via ABC system (periplasm)
   ATP(4-) [cytosol] + L-cysteinylglycine zwitterion [periplasm] + H2O [cytosol] => ADP(3-) [cytosol] + L-cysteinylglycine zwitterion [cytosol] + hydron [cytosol] + phosphate [cytosol]
   Genes: EKAEDLHP_01878 and EKAEDLHP_01880 and EKAEDLHP_01879 and EKAEDLHP_01882 and EKAEDLHP_01881

226. 1,2 diacylglycerol transport via flipping (periplasm to cytoplasm, n-C16:1)
   1,2-di-palmitoleoyl-2-sn-glycerol [periplasm] => 1,2-di-palmitoleoyl-2-sn-glycerol [cytosol]

227. 1,2 diacylglycerol transport via flipping (periplasm to cytoplasm, n-C18:1)
   1,2-di-[(11Z)-octadecenoyl]glycerol [periplasm] => 1,2-di-[(11Z)-octadecenoyl]glycerol [cytosol]

228. Na+/Propionate symporter (periplasm)
   sodium(1+) [periplasm] + propionate [periplasm] => sodium(1+) [cytosol] + propionate [cytosol]
   Genes: EKAEDLHP_04394

229. D-xylonate reversible tranposrt (periplasm)
   D-xylonate [periplasm] <=> D-xylonate [cytosol]

230. 2-Deoxy-D-glucose transport via PEP:Pyr PTS (periplasm)
   2-deoxy-D-glucopyranose [periplasm] + phosphonatoenolpyruvate [cytosol] => 2-deoxy-D-glucopyranose 6-phosphate(2-) [cytosol] + pyruvate [cytosol]
   Genes: EKAEDLHP_03016 and EKAEDLHP_03601 and EKAEDLHP_03599 and EKAEDLHP_03015 and EKAEDLHP_03600

231. arbutin transport via PEP:Pyr PTS (periplasm)
   hydroquinone O-beta-D-glucopyranoside [periplasm] + phosphonatoenolpyruvate [cytosol] => arbutin 6-phosphate(2-) [cytosol] + pyruvate [cytosol]
   Genes: (EKAEDLHP_01680 and EKAEDLHP_03015 and EKAEDLHP_03016) or (EKAEDLHP_02730 and EKAEDLHP_03015 and EKAEDLHP_03016)

232. pyridoxal import
   pyridoxal [periplasm] => pyridoxal [cytosol]

233. Na+/ 2,3-Dioxo-L-gulonate symport (periplasm)
   2,3-diketogulonate [periplasm] + sodium(1+) [periplasm] => 2,3-diketogulonate [cytosol] + sodium(1+) [cytosol]
   Genes: EKAEDLHP_01845 and EKAEDLHP_01843 and EKAEDLHP_01844

234. pyridoxine import
   pyridoxine [periplasm] => pyridoxine [cytosol]

235. pyridoxamine import
   pyridoxaminium(1+) [periplasm] => pyridoxaminium(1+) [cytosol]

236. chitobiose transport via PEP:Pyr PTS (periplasm)
   N,N'-diacetylchitobiose [periplasm] + phosphonatoenolpyruvate [cytosol] => diacetylchitobiose-6'-phosphate(2-) [cytosol] + pyruvate [cytosol]
   Genes: EKAEDLHP_03674 and EKAEDLHP_03675 and EKAEDLHP_03676 and EKAEDLHP_03016 and EKAEDLHP_03015

237. F- efflux transport
   fluoride [cytosol] => fluoride [periplasm]
   Genes: EKAEDLHP_00288

238. 2,3-dihydroxypropane 1-sulfonate transporter
   3-sulfopropanediol(1-) [cytosol] => 3-sulfopropanediol(1-) [periplasm]
   Genes: EKAEDLHP_01518

239. sulfoquinovose transporter
   6-sulfo-alpha-D-quinovose(1-) [periplasm] => 6-sulfo-alpha-D-quinovose(1-) [cytosol]
   Genes: EKAEDLHP_01519

240. Quinate transport (periplasm)
   (-)-quinic acid [periplasm] <=> (-)-quinic acid [cytosol]

241. sn-Glycerol 2-phosphate transport via ABC system (periplasm)
   ATP(4-) [cytosol] + glycerol 2-phosphate(2-) [periplasm] + H2O [cytosol] => ADP(3-) [cytosol] + glycerol 2-phosphate(2-) [cytosol] + hydron [cytosol] + phosphate [cytosol]
   Genes: EKAEDLHP_01978 and EKAEDLHP_01975 and EKAEDLHP_01977 and EKAEDLHP_01976

242. cystine efflux transport
   L-cystine [cytosol] => L-cystine [periplasm]
   Genes: EKAEDLHP_01441

243. pseudouridine transport via permease
   pseudouridine [periplasm] => pseudouridine [cytosol]
   Genes: EKAEDLHP_03242

244. Methane Transport(periplasm)
   methane [cytosol] => methane [periplasm]

245. copper transport out via permease (no H+)
   copper(1+) [cytosol] => copper(1+) [periplasm]
   Genes: EKAEDLHP_02126 or EKAEDLHP_00483 or EKAEDLHP_04097 or EKAEDLHP_00338 or EKAEDLHP_01218 or EKAEDLHP_02512 or EKAEDLHP_00108

246. CO2 transporter via diffusion (periplasm)
   CO2 [periplasm] <=> CO2 [cytosol]
   Genes: none (spontaneous)

247. acetaldehyde reversible transport (periplasm)
   acetaldehyde [periplasm] <=> acetaldehyde [cytosol]
   Genes: none (spontaneous)

248. formaldehyde transport via diffusion (periplasm)
   formaldehyde [periplasm] <=> formaldehyde [cytosol]
   Genes: none (spontaneous)

249. h2s transport (periplasm)
   hydrogen sulfide [cytosol] => hydrogen sulfide [periplasm]
   Genes: none (spontaneous)

250. hydrogen transport diffusion (periplasm)
   dihydrogen [periplasm] <=> dihydrogen [cytosol]
   Genes: none (spontaneous)

251. Methanol reversible transport via diffusion (periplasm)
   methanol [periplasm] <=> methanol [cytosol]
   Genes: none (spontaneous)

252. ethanol reversible transport via diffusion (periplasm)
   ethanol [periplasm] <=> ethanol [cytosol]
   Genes: none (spontaneous)

253. Dimethyl sulfoxide transport via diffusion (periplasm)
   dimethyl sulfoxide [periplasm] <=> dimethyl sulfoxide [cytosol]
   Genes: none (spontaneous)

254. D-allose transport via ABC system (periplasm)
   aldehydo-D-allose [periplasm] + ATP(4-) [cytosol] + H2O [cytosol] => ADP(3-) [cytosol] + aldehydo-D-allose [cytosol] + hydron [cytosol] + phosphate [cytosol]
   Genes: GAP

255. Galactitol transport via PEP:Pyr PTS (periplasm)
   galactitol [periplasm] + phosphonatoenolpyruvate [cytosol] => galactitol 1-phosphate(2-) [cytosol] + pyruvate [cytosol]
   Genes: GAP

256. methylpshophonic acid abc transporter
   ATP(4-) [cytosol] + H2O [cytosol] + methylphosphonate(1-) [periplasm] => ADP(3-) [cytosol] + hydron [cytosol] + methylphosphonate(1-) [cytosol] + phosphate [cytosol]
   Genes: GAP

257. L-valine transport via ABC system (periplasm)
   ATP(4-) [cytosol] + H2O [cytosol] + L-valine zwitterion [periplasm] => ADP(3-) [cytosol] + hydron [cytosol] + phosphate [cytosol] + L-valine zwitterion [cytosol]
   Genes: EKAEDLHP_01971 and EKAEDLHP_01972 and EKAEDLHP_01966 and EKAEDLHP_01973 and EKAEDLHP_01974

258. L-valine transport out via proton antiport (periplasm)
   hydron [periplasm] + L-valine zwitterion [cytosol] => hydron [cytosol] + L-valine zwitterion [periplasm]
   Genes: (EKAEDLHP_02763 and EKAEDLHP_02764) or EKAEDLHP_01236

259. L-valine reversible transport via proton symport (periplasm)
   hydron [periplasm] + L-valine zwitterion [periplasm] => hydron [cytosol] + L-valine zwitterion [cytosol]
   Genes: EKAEDLHP_00549

260. L-alanine transport via ABC system (periplasm)
   L-alanine [periplasm] + ATP(4-) [cytosol] + H2O [cytosol] => ADP(3-) [cytosol] + L-alanine [cytosol] + hydron [cytosol] + phosphate [cytosol]
   Genes: EKAEDLHP_01974 and EKAEDLHP_01972 and EKAEDLHP_01973 and EKAEDLHP_01966 and EKAEDLHP_01971

261. L-alanine export via facilited diffusion
   L-alanine [cytosol] => L-alanine [periplasm]
   Genes: EKAEDLHP_02775

262. L-alanine transport in via sodium symport (periplasm)
   L-alanine [periplasm] + sodium(1+) [periplasm] => L-alanine [cytosol] + sodium(1+) [cytosol]
   Genes: EKAEDLHP_00983

263. L-alanine transport in via proton symport (periplasm)
   L-alanine [periplasm] + hydron [periplasm] => L-alanine [cytosol] + hydron [cytosol]
   Genes: EKAEDLHP_01161 or EKAEDLHP_01247

264. L-cysteine uptake via ABC system (periplasm), EC 3.6.3.21
   ATP(4-) [cytosol] + L-cysteine zwitterion [periplasm] + H2O [cytosol] => ADP(3-) [cytosol] + L-cysteine zwitterion [cytosol] + hydron [cytosol] + phosphate [cytosol]
   Genes: EKAEDLHP_03501 and EKAEDLHP_03499 and EKAEDLHP_03502

265. L-cysteine export via ABC system (cytoplasm to periplasm), EC 3.6.3.21
   ATP(4-) [cytosol] + L-cysteine zwitterion [cytosol] + H2O [cytosol] => ADP(3-) [cytosol] + L-cysteine zwitterion [periplasm] + hydron [cytosol] + phosphate [cytosol]
   Genes: EKAEDLHP_00028 and EKAEDLHP_00029

266. L-cysteine export via facilitated transport
   L-cysteine zwitterion [cytosol] => L-cysteine zwitterion [periplasm]
   Genes: EKAEDLHP_02839 or EKAEDLHP_03906

267. L-leucine transport via ABC system (periplasm)
   ATP(4-) [cytosol] + H2O [cytosol] + L-leucine zwitterion [periplasm] => ADP(3-) [cytosol] + hydron [cytosol] + L-leucine zwitterion [cytosol] + phosphate [cytosol]
   Genes: (EKAEDLHP_01973 and EKAEDLHP_01966 and EKAEDLHP_01971 and EKAEDLHP_01974 and EKAEDLHP_01972) or (EKAEDLHP_01970 and EKAEDLHP_01972 and EKAEDLHP_01973 and EKAEDLHP_01971 and EKAEDLHP_01974)

268. L-leucine transport out via proton antiport (periplasm)
   hydron [periplasm] + L-leucine zwitterion [cytosol] => hydron [cytosol] + L-leucine zwitterion [periplasm]
   Genes: EKAEDLHP_03621 or EKAEDLHP_01236

269. L-leucine reversible transport via proton symport (periplasm)
   hydron [periplasm] + L-leucine zwitterion [periplasm] => hydron [cytosol] + L-leucine zwitterion [cytosol]
   Genes: EKAEDLHP_00549

270. L-methionine transport via ABC system (periplasm)
   ATP(4-) [cytosol] + H2O [cytosol] + L-methionine [periplasm] => ADP(3-) [cytosol] + hydron [cytosol] + L-methionine [cytosol] + phosphate [cytosol]
   Genes: EKAEDLHP_00795 and EKAEDLHP_00796 and EKAEDLHP_00794

271. L-methionine tranport out via proton antiport (periplasm)
   hydron [periplasm] + L-methionine [cytosol] => hydron [cytosol] + L-methionine [periplasm]
   Genes: EKAEDLHP_03621 or EKAEDLHP_01236

272. L-serine via sodium symport (periplasm)
   sodium(1+) [periplasm] + L-serine [periplasm] => sodium(1+) [cytosol] + L-serine [cytosol]
   Genes: EKAEDLHP_02325

273. L-serine export via facilitated transport
   L-serine [cytosol] => L-serine [periplasm]
   Genes: EKAEDLHP_03906

274. L-serine reversible transport via proton symport (periplasm)
   hydron [periplasm] + L-serine [periplasm] => hydron [cytosol] + L-serine [cytosol]
   Genes: EKAEDLHP_02651 or EKAEDLHP_02296

275. L-isoleucine transport via ABC system (periplasm)
   ATP(4-) [cytosol] + H2O [cytosol] + L-isoleucine zwitterion [periplasm] => ADP(3-) [cytosol] + hydron [cytosol] + L-isoleucine zwitterion [cytosol] + phosphate [cytosol]
   Genes: EKAEDLHP_01972 and EKAEDLHP_01973 and EKAEDLHP_01966 and EKAEDLHP_01971 and EKAEDLHP_01974

276. L-isoleucine transport out via proton antiport (periplasm)
   hydron [periplasm] + L-isoleucine zwitterion [cytosol] => hydron [cytosol] + L-isoleucine zwitterion [periplasm]
   Genes: EKAEDLHP_01236

277. L-isoleucine reversible transport via proton symport (periplasm)
   hydron [periplasm] + L-isoleucine zwitterion [periplasm] => hydron [cytosol] + L-isoleucine zwitterion [cytosol]
   Genes: EKAEDLHP_00549

278. spermidine transport via ABC system (periplasm), EC 3.6.3.31
   ATP(4-) [cytosol] + H2O [cytosol] + spermidine(3+) [periplasm] => ADP(3-) [cytosol] + hydron [cytosol] + phosphate [cytosol] + spermidine(3+) [cytosol]
   Genes: (EKAEDLHP_04291 and EKAEDLHP_04289 and EKAEDLHP_04290 and EKAEDLHP_04288) or (EKAEDLHP_04020 and EKAEDLHP_04021 and EKAEDLHP_04022 and EKAEDLHP_04023)

279. spermidine transport out via proton antiport (periplasm)
   hydron [periplasm] + spermidine(3+) [cytosol] => hydron [cytosol] + spermidine(3+) [periplasm]
   Genes: EKAEDLHP_03816 and EKAEDLHP_03817

280. Reduced glutathione via ABC system (periplasm)
   ATP(4-) [cytosol] + glutathionate(1-) [periplasm] + H2O [cytosol] => ADP(3-) [cytosol] + glutathionate(1-) [cytosol] + hydron [cytosol] + phosphate [cytosol]
   Genes: EKAEDLHP_00084 and EKAEDLHP_00085 and EKAEDLHP_00086 and EKAEDLHP_00083

281. glutathione export via ABC system (cytoplasm to periplasm)
   ATP(4-) [cytosol] + glutathionate(1-) [cytosol] + H2O [cytosol] => ADP(3-) [cytosol] + glutathionate(1-) [periplasm] + hydron [cytosol] + phosphate [cytosol]
   Genes: EKAEDLHP_00029 and EKAEDLHP_00028

282. glycine transport in via sodium symport (periplasm)
   glycine [periplasm] + sodium(1+) [periplasm] => glycine [cytosol] + sodium(1+) [cytosol]
   Genes: EKAEDLHP_00983

283. glycine transport via facillitated diffusion
   glycine [cytosol] <=> glycine [periplasm]
   Genes: EKAEDLHP_01461

284. glycine transport in via proton symport (periplasm)
   glycine [periplasm] + hydron [periplasm] => glycine [cytosol] + hydron [cytosol]
   Genes: EKAEDLHP_03618 or EKAEDLHP_01161

285. Fructoselysine transport via proton symport (periplasm)
   fructosyllysine(1+) [periplasm] + hydron [periplasm] => fructosyllysine(1+) [cytosol] + hydron [cytosol]
   Genes: EKAEDLHP_02059

286. psicoselysine transport via proton symport (periplasm)
   hydron [periplasm] + psicosyllysine(1+) [periplasm] => hydron [cytosol] + psicosyllysine(1+) [cytosol]
   Genes: EKAEDLHP_02059

287. beta-alanine transport in via proton symport (periplasm)
   beta-alanine [periplasm] + hydron [periplasm] => beta-alanine [cytosol] + hydron [cytosol]
   Genes: EKAEDLHP_01161

288. D-alanine transport in via proton symport (periplasm)
   D-alanine [periplasm] + hydron [periplasm] => D-alanine [cytosol] + hydron [cytosol]
   Genes: EKAEDLHP_01161

289. L-galactonate transport via proton symport (periplasm)
   L-galactonate [periplasm] + hydron [periplasm] => L-galactonate [cytosol] + hydron [cytosol]
   Genes: EKAEDLHP_01038

290. thymine transport out via proton antiport (periplasm)
   hydron [periplasm] + thymine [cytosol] => hydron [cytosol] + thymine [periplasm]

291. ethanolamine transport in via proton symport
   ethanolaminium(1+) [periplasm] + hydron [periplasm] => ethanolaminium(1+) [cytosol] + hydron [cytosol]

292. L-alanyl-L-glutamate transport in via proton symport (periplasm)
   L-alanyl-L-glutamate(1-) [periplasm] + hydron [periplasm] => L-alanyl-L-glutamate(1-) [cytosol] + hydron [cytosol]
   Genes: EKAEDLHP_03780 or EKAEDLHP_01932 or EKAEDLHP_01247 or EKAEDLHP_00210

293. L-alanyl-D-glutamate transport in via proton symport (periplasm)
   L-alanyl-D-glutamate(1-) [periplasm] + hydron [periplasm] => L-alanyl-D-glutamate(1-) [cytosol] + hydron [cytosol]
   Genes: EKAEDLHP_00210 or EKAEDLHP_03780 or EKAEDLHP_01932 or EKAEDLHP_01247

294. Biotin transport via proton symport (periplasm)
   biotinate [periplasm] + hydron [periplasm] => biotinate [cytosol] + hydron [cytosol]

295. D-tartrate transport via proton symport (3 H) (periplasm)
   3 hydron [periplasm] + D-tartrate(2-) [periplasm] => 3 hydron [cytosol] + D-tartrate(2-) [cytosol]
   Genes: EKAEDLHP_01255

296. quorum signal AI-2 exporter
   (2R,4S)-2-methyltetrahydrofuran-2,3,3,4-tetrol [cytosol] => (2R,4S)-2-methyltetrahydrofuran-2,3,3,4-tetrol [periplasm]
   Genes: EKAEDLHP_03815

297. autoinducer-2 ABC transporter
   ATP(4-) [cytosol] + H2O [cytosol] + (2R,4S)-2-methyltetrahydrofuran-2,3,3,4-tetrol [periplasm] => ADP(3-) [cytosol] + hydron [cytosol] + (2R,4S)-2-methyltetrahydrofuran-2,3,3,4-tetrol [cytosol] + phosphate [cytosol]
   Genes: EKAEDLHP_03930 and EKAEDLHP_03933 and EKAEDLHP_03931 and EKAEDLHP_03932

298. cholate transport via proton antiport
   Cholate c [cytosol] + hydron [periplasm] => Cholate c [periplasm] + hydron [cytosol]
   Genes: EKAEDLHP_01058

299. 4-hydroxybenzoate transport out via antiporter
   4-hydroxybenzoate [cytosol] + hydron [periplasm] => 4-hydroxybenzoate [periplasm] + hydron [cytosol]
   Genes: EKAEDLHP_02175 and EKAEDLHP_02174

300. uric acid transporter
   hydron [periplasm] + 7H-purine-2,6,8-triol [periplasm] => hydron [cytosol] + 7H-purine-2,6,8-triol [cytosol]
   Genes: EKAEDLHP_02548

301. S-methylmethionine permease (periplasm)
   hydron [periplasm] + S-methyl-L-methionine [periplasm] => hydron [cytosol] + S-methyl-L-methionine [cytosol]
   Genes: GAP

Subsystem: Transport, Inner Membrane